Glycerophospholipid metabolism in Dialister succinatiphilus YIT 11850
Subsystem of 742743.3 (emmamglass/ProbioticsAndWomensHealth), a genome-scale metabolic model of Dialister succinatiphilus YIT 11850. It holds 12 reactions and 12 genes.
The model file names no subsystems; reactions are grouped by the subsystem or pathway that their identifiers have in BiGG, VMH, KEGG or MetaCyc, so a group may be only a fragment of its pathway.
Gene identifiers with a prefix, such as dho:Dia5BBH33_13780, appear to be sequence matches in KEGG and can belong to other species.

1. Phsophatidyl-L-serine carboxy-lyase (rxn06090_c), EC 4.1.1.65
   ps_BS + H+ ⇌ Phosphatidylethanolamine + CO2  (cytosol)
   Genes: dho:Dia5BBH33_13780 or lmay:DPV73_12325 or lbj:LBJ_1632 or lil:LA_2616 or lwl:FHG68_12300

2. Phosphatidylethanolamine phosphatidohydrolase (rxn06086_c), EC 3.1.4.4
   H2O + Phosphatidylethanolamine ⇌ H+ + Aminoethanol + 1,2-diacyl-sn-glycerol 3-phosphate  (cytosol)
   Genes: para:BTO02_10830 or hfr:G5S34_13200

3. CTP:phosphatidate cytidyltransferase (rxn06043_c), EC 2.7.7.41
   CTP + 1,2-diacyl-sn-glycerol 3-phosphate ⇌ CDP-diacylglycerol + PPi  (cytosol)
   Genes: dho:Dia5BBH33_10600

4. Phosphatidylcholine phosphatidohydrolase (rxn05963_c), EC 3.1.4.4
   Lecithin + H2O ⇌ Choline + H+ + 1,2-diacyl-sn-glycerol 3-phosphate  (cytosol)
   Genes: para:BTO02_10830 or hfr:G5S34_13200

5. Phosphatidylethanolamine 2-acylhydrolase (rxn06088_c), EC 3.1.1.4
   H2O + Phosphatidylethanolamine ⇌ L-2-Lysophosphatidylethanolamine + Carboxylic acid + H+  (cytosol)
   Genes: bsem:WJ12_16300

6. Phosphatidylserine 1-acylhydrolase (rxn06562_c), EC 3.1.1.32
   H2O + ps_BS ⇌ 2-Acyl-sn-glycero-3-phosphoserine + Carboxylic acid + H+  (cytosol)
   Genes: bsem:WJ12_16300

7. Phosphatidylethanolamine 1-acylhydrolase (rxn06089_c), EC 3.1.1.32
   H2O + Phosphatidylethanolamine ⇌ L-1-Lysophosphatidylethanolamine + Carboxylic acid + H+  (cytosol)
   Genes: bsem:WJ12_16300

8. 1.1.1.8-RXN (rxn37873_c), EC 1.1.1.94
   Glycerol-3-phosphate + NAD ⇌ NADH + H+ + Glycerone-phosphate  (cytosol)
   Genes: pdr:H681_09930 or dho:Dia5BBH33_05820

9. Glycerol-3-Phosphate Dehydrogenase (Nad(P)+)-(Nadp) (rxn31786_c), EC 1.1.1.94
   NADP + Glycerol-3-phosphate ⇌ NADPH + H+ + Glycerone-phosphate  (cytosol)
   Genes: pdr:H681_09930 or dho:Dia5BBH33_05820

10. Phosphatidylcholine 2-acylhydrolase (rxn15169_c), EC 3.1.1.4
   H2O + Lecithin ⇌ 2-Lysolecithin + H+ + Fatty acid  (cytosol)
   Genes: bsem:WJ12_16300

11. Phosphatidylcholine 1-acylhydrolase (rxn15170_c), EC 3.1.1.32
   H2O + Lecithin ⇌ 3-Lysolecithin + H+ + Fatty acid  (cytosol)
   Genes: bsem:WJ12_16300

12. cardiolipin synthase (rxn07267_c), EC 2.7.8.-
   2 Phosphatidylglycerol ⇌ Cardiolipin + Glycerol  (cytosol)
   Genes: xph:XppCFBP6546_13635

Genes: dho:Dia5BBH33_13780, lmay:DPV73_12325, lbj:LBJ_1632, lil:LA_2616, lwl:FHG68_12300, dho:Dia5BBH33_10600, pdr:H681_09930, dho:Dia5BBH33_05820, para:BTO02_10830, hfr:G5S34_13200, bsem:WJ12_16300, xph:XppCFBP6546_13635